Pathway: ABC transporters - Rickettsia endosymbiont of Culicoides impunctatus
KEGG pathway rem02010
Organism: Rickettsia endosymbiont of Culicoides impunctatus (Prokaryotes > Bacteria > Alphaproteobacteria > Rickettsia)
The steps and any description are KEGG's general ones. This genome's genes are matched to them by orthology.
Only part of this genome's gene assignments is listed here.
Class: Environmental Information Processing > Membrane transport

The ATP-binding cassette (ABC) transporters form one of the largest known protein families, and are widespread in bacteria, archaea, and eukaryotes. They couple ATP hydrolysis to active transport of a wide variety of substrates such as ions, sugars, lipids, sterols, peptides, proteins, and drugs. The structure of a prokaryotic ABC transporter usually consists of three components; typically two integral membrane proteins each having six transmembrane segments, two peripheral proteins that bind and hydrolyze ATP, and a periplasmic (or lipoprotein) substrate-binding protein. Many of the genes for the three components form operons as in fact observed in many bacterial and archaeal genomes. On the other hand, in a typical eukaryotic ABC transporter, the membrane spanning protein and the ATP-binding protein are fused, forming a multi-domain protein with the membrane-spanning domain (MSD) and the nucleotide-binding domain (NBD).

Interactions and regulation (reference wiring, genes placed by orthology):
Lipopolysaccharide is linked to the complex of lptB + LF885_02595 [lptF] (relation type not given).
Heme is linked to ccmA (relation type not given).
Phospholipid is linked to the complex of LF885_06615 [mlaF] + mlaD (relation type not given).

Genes:
LF885_06615: ABC transporter ATP-binding protein [K02065]
mlaD (LF885_04880): phospholipid/cholesterol/gamma-HCH transport system substrate-binding protein [K02067]
ccmA (LF885_06980): heme exporter protein A [K02193; EC 7.6.2.5]
lptB (LF885_03595): lipopolysaccharide export system ATP-binding protein [K06861; EC 7.5.2.5]
LF885_02595: LptF/LptG family permease [K07091]
LF885_03670: ABC transporter ATP-binding protein/permease [K11085; EC 7.5.2.6]
